One subsystem of 2702.466 (emmamglass/bacterialvaginosis_interactions), a genome-scale metabolic model of Gardnerella vaginalis: 4 reactions and 2 genes.
The model file names no subsystems; reactions are grouped by the subsystem or pathway that their identifiers have in BiGG, VMH, KEGG or MetaCyc, so a group may be only a fragment of its pathway.
Gene identifiers with a prefix, such as gvg:HMPREF0421_20820, appear to be sequence matches in KEGG and can belong to other species.

1. Phosphoglycolate Phosphatase, Glyoxysomal, EC 3.1.3.18
   2-Phosphoglycolate + H2O => Phosphate + Glycolate  (cytosol)
   Genes: gvg:HMPREF0421_20820

2. Formyltetrahydrofolate Hydrolase, EC 3.5.1.10
   H2O + 10-Formyltetrahydrofolate <=> Formate + H+ + Tetrahydrofolate  (cytosol)
   Genes: hae:halTADL_3051

3. glycine synthase, EC 1.4.4.2, 1.8.1.4, 2.1.2.10
   NAD + Glycine + Tetrahydrofolate <=> NADH + CO2 + NH3 + 5-10-Methylenetetrahydrofolate  (cytosol)

4. 3-Oxalomalate Glyoxylate-Lyase (Oxaloacetate-Forming), EC 4.1.3.13
   3-Oxalomalate <=> Oxaloacetate + Glyoxalate  (cytosol)

Genes: gvg:HMPREF0421_20820, hae:halTADL_3051

Subsystem: Glyoxylate and dicarboxylate metabolism